One subsystem of Streptococcus thermophilus CNRZ1066 (ModelSEED/ProjectNotebooks), a genome-scale metabolic model of Streptococcus thermophilus CNRZ1066: 60 reactions and 44 genes.
The model file names no subsystems; reactions are grouped by the subsystem or pathway that their identifiers have in BiGG, VMH, KEGG or MetaCyc, so a group may be only a fragment of its pathway.

1. ATP:nucleoside-diphosphate phosphatransferase, EC 2.7.4.6
   UDP + ATP ⇌ ADP + UTP  (cytosol)
   Genes: peg_1901

2. UTP:uridine 5'-phosphotransferase, EC 2.7.1.48
   Uridine + UTP ⇌ UDP + UMP  (cytosol)
   Genes: peg_1648

3. GTP:uridine 5'-phosphotransferase, EC 2.7.1.48
   GTP + Uridine ⇌ UMP + GDP  (cytosol)
   Genes: peg_1648

4. ITP:uridine 5'-phosphotransferase, EC 2.7.1.48
   ITP + Uridine ⇌ UMP + IDP  (cytosol)
   Genes: peg_1648

5. ITP:cytidine 5'-phosphotransferase, EC 2.7.1.48
   ITP + Cytidine ⇌ CMP + IDP  (cytosol)
   Genes: peg_885

6. Uridine 5'-monophosphate phosphohydrolase, EC 3.1.3.5
   UMP + H2O → Phosphate + Uridine + H+  (cytosol)
   Genes: peg_275 or peg_303

7. ATP:uridine 5'-phosphotransferase, EC 2.7.1.48
   Uridine + ATP ⇌ UMP + ADP  (cytosol)
   Genes: peg_1648

8. ATP:nucleoside-phosphate phosphotransferase, EC 2.7.4.14, 2.7.4.22, 2.7.4.4
   UMP + ATP ⇌ UDP + ADP  (cytosol)
   Genes: peg_1867

9. dCTP:uridine 5'-phosphotransferase, EC 2.7.1.48
   Uridine + dCTP ⇌ dCDP + UMP  (cytosol)
   Genes: peg_1648

10. dUTP:uridine 5'-phosphotransferase, EC 2.7.1.48
   dUTP + Uridine ⇌ dUDP + UMP  (cytosol)
   Genes: peg_1648

11. dTTP:uridine 5'-phosphotransferase, EC 2.7.1.48
   Uridine + TTP ⇌ UMP + dTDP  (cytosol)
   Genes: peg_1648

12. dATP:uridine 5'-phosphotransferase, EC 2.7.1.48
   dATP + Uridine ⇌ UMP + dADP  (cytosol)
   Genes: peg_1648

13. dGTP:uridine 5'-phosphotransferase, EC 2.7.1.48
   dGTP + Uridine ⇌ dGDP + UMP  (cytosol)
   Genes: peg_1648

14. dGTP:cytidine 5'-phosphotransferase, EC 2.7.1.48
   dGTP + Cytidine ⇌ dGDP + CMP  (cytosol)
   Genes: peg_1648

15. dATP:cytidine 5'-phosphotransferase, EC 2.7.1.48
   Cytidine + dATP ⇌ CMP + dADP  (cytosol)
   Genes: peg_1648

16. ATP:dTMP phosphotransferase, EC 2.7.4.12, 2.7.4.13, 2.7.4.9
   dTMP + ATP ⇌ dTDP + ADP  (cytosol)
   Genes: peg_233

17. ATP:nucleoside-diphosphate phosphatransferase, EC 2.7.4.6
   dTDP + ATP ⇌ ADP + TTP  (cytosol)
   Genes: peg_1901

18. dTTP:cytidine 5'-phosphotransferase, EC 2.7.1.48
   Cytidine + TTP ⇌ dTDP + CMP  (cytosol)
   Genes: peg_1648

19. ATP:nucleoside-diphosphate phosphatransferase, EC 2.7.4.6
   dUDP + ATP ⇌ ADP + dUTP  (cytosol)
   Genes: peg_1901

20. dUTP:cytidine 5'-phosphotransferase, EC 2.7.1.48
   Cytidine + dUTP ⇌ dUDP + CMP  (cytosol)
   Genes: peg_1648

21. ATP:dTMP phosphotransferase, EC 2.7.4.4, 2.7.4.9
   dUMP + ATP ⇌ dUDP + ADP  (cytosol)
   Genes: peg_1867

22. dUTP nucleotidohydrolase, EC 3.6.1.19, 3.6.1.23
   H2O + dUTP → dUMP + PPi  (cytosol)
   Genes: peg_938

23. 5,10-Methylenetetrahydrofolate:dUMP C-methyltransferase, EC 2.1.1.45
   dUMP + 5-10-Methylenetetrahydrofolate → Dihydrofolate + dTMP  (cytosol)
   Genes: peg_1754

24. ATP:thymidine 5'-phosphotransferase, EC 2.7.1.21
   Thymidine + ATP ⇌ ADP + dTMP  (cytosol)
   Genes: peg_865

25. Thymidylate 5'-phosphohydrolase, EC 3.1.3.35, 3.1.3.5
   H2O + dTMP → Phosphate + Thymidine + H+  (cytosol)
   Genes: peg_275 or peg_303

26. 5'-nucleotidase (dUMP), EC 3.1.3.5
   dUMP + H2O → Phosphate + Deoxyuridine + H+  (cytosol)
   Genes: peg_275 or peg_303

27. ATP:deoxyuridine 5'-phosphotransferase, EC 2.7.1.21
   Deoxyuridine + ATP ⇌ dUMP + ADP  (cytosol)
   Genes: peg_865

28. deoxyuridine:orthophosphate 2-deoxy-D-ribosyltransferase, EC 2.4.2.1, 2.4.2.23, 2.4.2.3
   Phosphate + Deoxyuridine + H+ ⇌ Uracil + deoxyribose-1-phosphate  (cytosol)
   Genes: peg_771 or peg_1202 or peg_1205 or peg_768 or peg_1204 or peg_1203

29. UMP:pyrophosphate phosphoribosyltransferase, EC 2.4.2.9
   Uracil + PRPP → UMP + PPi  (cytosol)
   Genes: peg_1341

30. Uracil hydro-lyase (adding D-ribose 5-phosphate), EC 3.2.-.-, 4.2.1.70
   Uracil + ribose-5-phosphate ⇌ H2O + Pseudouridine 5'-phosphate  (cytosol)
   Genes: peg_1340 or peg_1020 or peg_1295 or peg_728 or peg_368

31. Uridine:orthophosphate ribosyltransferase, EC 2.4.2.2, 2.4.2.3
   Phosphate + Uridine + H+ ⇌ Uracil + Ribose 1-phosphate  (cytosol)
   Genes: peg_1202 or peg_131 or peg_1205 or peg_1204 or peg_1203 or peg_1610

32. Cytidine:orthophosphate alpha-D-ribosyltransferase, EC 2.4.2.2
   Phosphate + Cytidine + H+ ⇌ Ribose 1-phosphate + Cytosine  (cytosol)
   Genes: peg_1202 and peg_1205 and peg_1204 and peg_1203

33. ATP:nucleoside-diphosphate phosphatransferase, EC 2.7.4.6
   dCDP + ATP ⇌ ADP + dCTP  (cytosol)
   Genes: peg_1901

34. dCTP:cytidine 5'-phosphotransferase, EC 2.7.1.48
   Cytidine + dCTP ⇌ dCDP + CMP  (cytosol)
   Genes: peg_1648

35. ATP:CMP phosphotransferase, EC 2.7.4.14, 2.7.4.25
   ATP + dCMP ⇌ dCDP + ADP  (cytosol)
   Genes: peg_885

36. UTP:cytidine 5'-phosphotransferase, EC 2.7.1.48
   Cytidine + UTP ⇌ UDP + CMP  (cytosol)
   Genes: peg_1648

37. Ribonucleotide reductase: UTP, EC 1.17.4.2
   trdrd + UTP → H2O + dUTP + trdox  (cytosol)
   Genes: peg_58

38. TRDR, EC 1.6.4.5, 1.8.1.9
   trdox + H+ + NADPH ⇌ trdrd + NADP  (cytosol)
   Genes: peg_575 or peg_43

39. 2'-Deoxyuridine 5'-diphosphate:oxidized-thioredoxin, EC 1.17.4.1
   trdrd + UDP → dUDP + H2O + trdox  (cytosol)
   Genes: peg_1564 and peg_1659 and peg_1658

40. 2'-Deoxycytidine diphosphate:oxidized-thioredoxin 2'-oxidoreductase, EC 1.17.4.1
   trdrd + CDP → dCDP + H2O + trdox  (cytosol)
   Genes: peg_1564 and peg_1659 and peg_1658

41. Ribonucleotide reductase: CTP, EC 1.17.4.2
   trdrd + CTP → H2O + trdox + dCTP  (cytosol)
   Genes: peg_58

42. UTP:ammonia ligase(ADP-forming), EC 6.3.4.2
   NH3 + ATP + UTP ⇌ Phosphate + ADP + 2 H+ + CTP  (cytosol)
   Genes: peg_1432

43. ATP:nucleoside-diphosphate phosphatransferase, EC 2.7.4.6
   ATP + CDP ⇌ ADP + CTP  (cytosol)
   Genes: peg_1901

44. UTP:ammonia ligase(ADP-forming), EC 6.3.4.2
   L-Glutamine + H2O + ATP + UTP → L-Glutamate + Phosphate + ADP + 2 H+ + CTP  (cytosol)
   Genes: peg_1432

45. 2',3'-Cyclic UMP 3'-nucleotidohydrolase, EC 3.1.4.16
   2',3'-Cyclic UMP + H2O → 3'-UMP  (cytosol)
   Genes: peg_1440 and peg_1437 and peg_1439 and peg_1438

46. 2',3'-Cyclic CMP 3'-nucleotidohydrolase, EC 3.1.4.16
   H2O + 2',3'-Cyclic CMP → 3'-CMP  (cytosol)
   Genes: peg_1440 and peg_1437 and peg_1439 and peg_1438

47. (S)-Dihydroorotate amidohydrolase, EC 3.5.2.3
   S-Dihydroorotate + H2O ⇌ N-Carbamoyl-L-aspartate + H+  (cytosol)
   Genes: peg_565

48. ATP:CMP phosphotransferase, EC 2.7.4.14, 2.7.4.25
   ATP + CMP ⇌ ADP + CDP  (cytosol)
   Genes: peg_885

49. Cytidine-5'-monophosphate phosphohydrolase, EC 3.1.3.5, 3.1.3.91
   H2O + CMP → Phosphate + Cytidine + H+  (cytosol)
   Genes: peg_275 or peg_303

50. ATP:cytidine 5'-phosphotransferase, EC 2.7.1.-, 2.7.1.213, 2.7.1.48
   Cytidine + ATP ⇌ ADP + CMP  (cytosol)
   Genes: peg_1648

51. GTP:cytidine 5'-phosphotransferase, EC 2.7.1.-, 2.7.1.48
   GTP + Cytidine ⇌ GDP + CMP  (cytosol)
   Genes: peg_1648

52. Cytidine aminohydrolase, EC 3.5.4.5
   Cytidine + H2O + H+ → NH3 + Uridine  (cytosol)
   Genes: peg_1207

53. dCMP aminohydrolase, EC 3.5.4.12
   H2O + H+ + dCMP → NH3 + dUMP  (cytosol)
   Genes: peg_502

54. 2'-Deoxycytidine 5'-monophosphate phosphohydrolase, EC 3.1.3.-, 3.1.3.5
   H2O + dCMP → Phosphate + Deoxycytidine + H+  (cytosol)
   Genes: peg_275 or peg_303

55. Deoxycytidine aminohydrolase, EC 3.5.4.14, 3.5.4.5
   H2O + Deoxycytidine + H+ → NH3 + Deoxyuridine  (cytosol)
   Genes: peg_1207

56. Carbon-dioxide:L-glutamine amido-ligase (ADP-forming,, EC 6.3.5.5
   L-Glutamine + H2CO3 + H2O + 2 ATP → L-Glutamate + Phosphate + Carbamoylphosphate + 2 ADP + H+  (cytosol)
   Genes: peg_1461 and peg_1460

57. Carbamoyl-phosphate:L-aspartate carbamoyltransferase, EC 2.1.3.2
   Carbamoylphosphate + L-Aspartate → Phosphate + N-Carbamoyl-L-aspartate + 2 H+  (cytosol)
   Genes: peg_1459

58. (S)-Dihydroorotate:oxygen oxidoreductase, EC 1.3.3.1, 1.3.98.1
   S-Dihydroorotate + O2 → H2O2 + Orotate  (cytosol)
   Genes: peg_1238

59. Orotidine-5'-phosphate:pyrophosphate phosphoribosyltransferase, EC 2.4.2.10
   PRPP + Orotate → Orotidylic acid + PPi  (cytosol)
   Genes: peg_264

60. Orotidine-5'-phosphate carboxy-lyase, EC 4.1.1.23
   Orotidylic acid + H+ → UMP + CO2  (cytosol)
   Genes: peg_263

Subsystem: Pyrimidine metabolism